bacterial bioluminescence in an organism or community that the file does not name
Subsystem of R_intestinalis_L182 (cumbof/muODE), a genome-scale metabolic model of an organism or community that the file does not name. It holds 6 reactions and 3 genes.

reaction | equation | compartment | EC | gene rule | PMID
rxn06556_c0: Dodecanoyl-[acyl-carrier-protein] hydrolase | H2O + Dodecanoyl-ACP -> H+ + ACP + ddca | cytosol | 3.1.2.21 | LR027880_1_176 or LR027880_1_2298 or LR027880_1_2300 | -
rxn08433_c0: fatty-acyl-ACP hydrolase | H2O + Decanoyl-ACP -> H+ + ACP + Decanoate | cytosol | 3.1.2.14 | - | -
rxn08434_c0: fatty-acyl-ACP hydrolase | H2O + Myristoyl-ACP -> H+ + ACP + Myristic acid | cytosol | 3.1.2.14 | - | -
rxn08438_c0: fatty-acyl-ACP hydrolase | H2O + Octanoyl-ACP -> H+ + ACP + octanoate | cytosol | 3.1.2.14 | - | -
rxn09456_c0: fatty-acyl-ACP hydrolase | H2O + Octadecanoyl-ACP -> H+ + ACP + ocdca | cytosol | 3.1.2.14 | - | -
rxn34724_c0: RXN-9548 | H2O + Stearoyl-[acyl-carrier protein] -> H+ + ACP + ocdca | cytosol | 3.1.2.14 | - | -